One subsystem of Gut microbiome atlas model msp_1125, a genome-scale metabolic model of Eggerthella sp. CAG:368 (metagenomic species pangenome msp_1125): 3 reactions.
The model file names no subsystems; reactions are grouped by the subsystem or pathway that their identifiers have in BiGG, VMH, KEGG or MetaCyc, so a group may be only a fragment of its pathway.

reaction | equation | compartment | EC | gene rule | PMID
phenylacrylic acid decarboxylase | H+ + 4-Coumarate => CO2 + 4-Vinylphenol | cytosol | 4.1.1.- | - | -
rxn02415 | H+ + Caffeate => CO2 + 3,4-Dihydroxystyrene | cytosol | 4.1.1.- | - | -
beta-D-Glucosyl-2-coumarinate glucohydrolase | H2O + beta-D-Glucosyl-2-coumarinate => D-Glucose + 2-Coumarinate | cytosol | 3.2.1.21 | - | -

Subsystem: Phenylpropanoid biosynthesis